Path2Models BMID000000140351: Ubiquinone and other terpenoid-quinone biosynthesis
Organism: Rhodothermus marinus (strain ATCC 43812 / DSM 4252 / R-10)
18 reactions and 15 genes.
The model assigns no subsystems; reactions are grouped by the KEGG pathway of their KEGG reaction, so a group may be only a fragment of its pathway. Arrows are two-way because the pipeline did not curate directions.

reaction | equation | compartment | EC | gene rule | PMID
4-(2-carboxyphenyl)-4-oxobutanoyl-CoA dehydratase (cyclizing) | H2O + 1,4-dihydroxy-2-naphthoyl-CoA(4-) <-> H(+) + 4-(2'-carboxyphenyl)-4-oxobutyryl-CoA | intracellular | 4.1.3.36 | Rmar_0922 or MetaCyc_GJJ8_940_MONOMER | -
O-Succinylbenzoate:CoA ligase (AMP-forming) | diphosphate(3-) + AMP + 4-(2'-carboxyphenyl)-4-oxobutyryl-CoA <-> CoA + 2-succinatobenzoate + ATP | intracellular | 6.2.1.26 | Rmar_0588 or MetaCyc_GJJ8_602_MONOMER | -
(1R,6R)-6-hydroxy-2-succinylcyclohexa-2,4-diene-1-carboxylate hydrolyase (2-succinylbenzoate-forming) | 2-succinatobenzoate + H2O <-> (1R,6R)-2-(3-carboxylatopropanoyl)-6-hydroxycyclohexa-2,4-diene-1-carboxylate | intracellular | 4.2.1.113 | Rmar_0587 or MetaCyc_GJJ8_596_MONOMER | -
2-succinyl-6-hydroxy-2,4-cyclohexadiene-1-carboxylate synthase | (1R,6R)-2-(3-carboxylatopropanoyl)-6-hydroxycyclohexa-2,4-diene-1-carboxylate + pyruvate <-> 2-succinyl-5-enolpyruvyl-6-hydroxy-3-cyclohexene-1-carboxylate | intracellular | 4.2.99.20 | MetaCyc_GJJ8_596_MONOMER | -
2-succinyl-5-enolpyruvyl-6-hydroxy-3-cyclohexene-1-carboxylate synthase | H(+) + 2-oxoglutarate + isochorismate(2-) <-> CO(2) + 2-succinyl-5-enolpyruvyl-6-hydroxy-3-cyclohexene-1-carboxylate | intracellular | 2.2.1.9 | Rmar_0582 or MetaCyc_GJJ8_596_MONOMER | -
all-trans-polyprenyl diphosphate:1,4-dihydroxy-2-naphthoate polyprenyltransferase | 1,4-dihydroxy-2-naphthoate + all-trans-Octaprenyl diphosphate <-> diphosphate(3-) + CO(2) + 2-Demethylmenaquinone | intracellular | 2.5.1.74 | Rmar_0586 | -
S-adenosyl-L-methione:demethylmenaquinone methyltransferase | H(+) + S-adenosyl-L-homocysteine + Menaquinone <-> S-adenosyl-L-methionine + 2-Demethylmenaquinone | intracellular | 2.1.1.163 | Rmar_2332 | -
R06859 | H(+) + Phylloquinone + S-adenosyl-L-homocysteine <-> S-adenosyl-L-methionine + demethylphylloquinone | intracellular | 2.1.1.163 | Rmar_2332 | -
R06858 | 1,4-dihydroxy-2-naphthoate + Phytyl diphosphate <-> diphosphate(3-) + CO(2) + demethylphylloquinone | intracellular | 2.5.1.- | Rmar_0586 | -
Polyisopentenylpyrolinate:4-hydroxybenzoate nonaprenyltransferase | H(+) + diphosphate(3-) + 4-Hydroxy-3-polyprenylbenzoate <-> 4-hydroxybenzoate + all-trans-Polyprenyl diphosphate | intracellular | 2.5.1.-, 2.5.1.39 | Rmar_1461 | -
all-trans-octaprenyl-diphosphate:4-hydroxybenzoate 3-octaprenyltransferase | 4-hydroxybenzoate + all-trans-Octaprenyl diphosphate <-> diphosphate(3-) + 4-hydroxy-3-octaprenylbenzoate | intracellular | 2.5.1.-, 2.5.1.39 | Rmar_1461 | -
R08774 | S-adenosyl-L-homocysteine + 2-Polyprenyl-3-methyl-6-methoxy-1,4-benzoquinone <-> S-adenosyl-L-methionine + 2-Polyprenyl-6-methoxy-1,4-benzoquinone | intracellular | 2.1.1.201 | Rmar_2332 | -
methyltransferase | H(+) + S-adenosyl-L-homocysteine + 2-Octaprenyl-3-methyl-6-methoxy-1,4-benzoquinone <-> S-adenosyl-L-methionine + 6-methoxy-2-octaprenyl-1,4-benzoquinone | intracellular | 2.1.1.163, 2.1.1.201 | Rmar_2332 | -
2-polyprenylphenol,NADPH:oxygen oxidoreductase (6-hydroxylating) | H2O + NADP(+) + 2-Polyprenyl-6-hydroxyphenol <-> H(+) + dioxygen + 2-Polyprenylphenol + NADPH | intracellular | - | Rmar_1536 | -
R04987 | 3-(all-trans-octaprenyl)benzene-1,2-diol + H2O + NADP(+) <-> H(+) + 2-octaprenylphenol + dioxygen + NADPH | intracellular | 1.14.13.- | Rmar_1536 | -
chorismate hydroxymutase | chorismate(2-) <-> isochorismate(2-) | intracellular | 5.4.4.2, 5.4.99.6 | Rmar_0581 or MetaCyc_GJJ8_595_MONOMER | -
L-tyrosine:2-oxoglutarate aminotransferase | 2-oxoglutarate + L-tyrosine zwitterion <-> 3-(4-hydroxyphenyl)pyruvate + L-glutamate | intracellular | 2.6.1.1, 2.6.1.5, 2.6.1.57, 2.6.1.9 | Rmar_0257 or Rmar_0667 | -
1,4-dihydroxy-2-naphthoyl-CoA hydrolase | H2O + 1,4-dihydroxy-2-naphthoyl-CoA(4-) <-> H(+) + CoA + 1,4-dihydroxy-2-naphthoate | intracellular | 3.1.2.28 | - | -